Pathway: Metabolic pathways - Streptomyces fodineus (part 7 of 9)
KEGG pathway spun01100
Organism: Streptomyces fodineus (Prokaryotes > Bacteria > Actinomycetota > Streptomyces)
The steps and any description are KEGG's general ones. This genome's genes are matched to them by orthology.

## Further reactions
  Phenylpyruvate <=> 2-Hydroxyphenylacetate. Phenylpyruvate + Oxygen <=> 2-Hydroxyphenylacetate + CO2 (R01372, EC 1.13.11.27). Catalysed by 4-hydroxyphenylpyruvate dioxygenase: BFF78_25860.
  2-Phenylacetamide <=> Phenylacetic acid. 2-Phenylacetamide + H2O <=> Phenylacetic acid + Ammonia (R02540, EC 3.5.1.4). Catalysed by amidase: BFF78_04685, BFF78_05035.
  Benzene-1,2,4-triol <=> 2-Maleylacetate. Benzene-1,2,4-triol + Oxygen <=> 2-Maleylacetate (R03891, EC 1.13.11.37). Catalysed by hydroxyquinol 1,2-dioxygenase: BFF78_02420.
  Benzene-1,2,4-triol <=> 3-Hydroxy-cis,cis-muconate. Benzene-1,2,4-triol + Oxygen <=> 3-Hydroxy-cis,cis-muconate (R04061, EC 1.13.11.37). Catalysed by hydroxyquinol 1,2-dioxygenase: BFF78_02420.
  Maleylpyruvate <=> 3-Fumarylpyruvate (R03868, EC 5.2.1.4). Catalysed by maleylpyruvate isomerase: BFF78_31475, BFF78_36935.
  L-Phenylalanine <=> 2-Phenylacetamide. L-Phenylalanine + Oxygen <=> 2-Phenylacetamide + CO2 (R00698, EC 1.11.1.21). Catalysed by catalase-peroxidase: BFF78_02960.
  L-Tyrosine + 3,4-Dihydroxy-L-phenylalanine <=> Dopaquinone. 3,4-Dihydroxy-L-phenylalanine + L-Tyrosine + Oxygen <=> Dopaquinone + 3,4-Dihydroxy-L-phenylalanine + H2O (R02078, EC 1.14.18.1). Catalysed by tyrosinase: BFF78_26985, BFF78_39110.
  Mandelonitrile <=> Prunasin. Prunasin + H2O <=> Mandelonitrile + D-Glucose (R02558, EC 3.2.1.21). Catalysed by beta-glucosidase: BFF78_13415, BFF78_29075; beta-glucosidase: BFF78_07070, BFF78_26455, BFF78_28350.
  Prunasin <=> Amygdalin. Prunasin + D-Glucose <=> Amygdalin + H2O (R02985, EC 3.2.1.21). Catalysed by beta-glucosidase: BFF78_13415, BFF78_29075; beta-glucosidase: BFF78_07070, BFF78_26455, BFF78_28350.
  Quercetin <=> Isoquercitrin. Isoquercitrin + H2O <=> Quercetin + beta-D-Glucose (R13065, EC 3.2.1.21). Catalysed by beta-glucosidase: BFF78_13415, BFF78_29075; beta-glucosidase: BFF78_07070, BFF78_26455, BFF78_28350.
  4-Coumaryl alcohol <=> p-Hydroxyphenyl lignin (R04007, EC 1.11.1.21). Catalysed by catalase-peroxidase: BFF78_02960.
  Coniferyl alcohol <=> Guaiacyl lignin (R02596, EC 1.11.1.21). Catalysed by catalase-peroxidase: BFF78_02960.
  Sinapyl alcohol <=> Syringyl lignin (R03919, EC 1.11.1.21). Catalysed by catalase-peroxidase: BFF78_02960.
  Itaconate <=> Itaconyl-CoA. ATP + Itaconate + CoA <=> ADP + Orthophosphate + Itaconyl-CoA (R02404, EC 6.2.1.5). Catalysed by succinyl-CoA synthetase alpha subunit: BFF78_16955; succinyl-CoA synthetase beta subunit: BFF78_16960.
  Itaconate <=> Itaconyl-CoA. Succinyl-CoA + Itaconate <=> Succinate + Itaconyl-CoA (R02407, EC 2.8.3.-). Catalysed by itaconate CoA-transferase: BFF78_32855.
  2-Deoxy-5-keto-D-gluconic acid 6-phosphate <=> 2-Deoxy-5-keto-D-gluconic acid. 2-Deoxy-5-keto-D-gluconic acid + ATP <=> 2-Deoxy-5-keto-D-gluconic acid 6-phosphate + ADP (R05661, EC 2.7.1.92). Catalysed by 5-dehydro-2-deoxygluconokinase: BFF78_26845.
  D-Fructose 6-phosphate <=> D-Fructose 1,6-bisphosphate. Diphosphate + D-Fructose 6-phosphate <=> Orthophosphate + D-Fructose 1,6-bisphosphate (R00764, EC 2.7.1.90). Catalysed by ATP-dependent phosphofructokinase / diphosphate-dependent phosphofructokinase: BFF78_14020, BFF78_30580, BFF78_35555.
  GTP <=> Guanosine 3'-diphosphate 5'-triphosphate. ATP + GTP <=> AMP + Guanosine 3'-diphosphate 5'-triphosphate (R00429, EC 2.7.6.5). Catalysed by GTP diphosphokinase / guanosine-3',5'-bis(diphosphate) 3'-diphosphatase: BFF78_34015.
  Guanosine 3'-diphosphate 5'-triphosphate <=> Guanosine 3',5'-bis(diphosphate). Guanosine 3'-diphosphate 5'-triphosphate + H2O <=> Guanosine 3',5'-bis(diphosphate) + Orthophosphate (R03409, EC 3.6.1.11, 3.6.1.40). Catalysed by exopolyphosphatase / guanosine-5'-triphosphate,3'-diphosphate pyrophosphatase: BFF78_03055, BFF78_18895, BFF78_24870.
  Guanosine 3',5'-bis(diphosphate) <=> GDP. Guanosine 3',5'-bis(diphosphate) + H2O <=> GDP + Diphosphate (R00336, EC 3.1.7.2). Catalysed by GTP diphosphokinase / guanosine-3',5'-bis(diphosphate) 3'-diphosphatase: BFF78_34015.
  GDP <=> GTP. GTP + Pyruvate <=> GDP + Phosphoenolpyruvate (R00430, EC 2.7.1.40). Catalysed by pyruvate kinase: BFF78_14035, BFF78_31125.
  GTP <=> 3',5'-Cyclic GMP. GTP <=> 3',5'-Cyclic GMP + Diphosphate (R00434, EC 4.6.1.1). Catalysed by adenylate cyclase: BFF78_16390.
  Guanine <=> GMP. GMP + Diphosphate <=> Guanine + 5-Phospho-alpha-D-ribose 1-diphosphate (R01229, EC 2.4.2.8). Catalysed by hypoxanthine phosphoribosyltransferase: BFF78_19140.
  Xanthine <=> Xanthosine 5'-phosphate. Xanthosine 5'-phosphate + Diphosphate <=> Xanthine + 5-Phospho-alpha-D-ribose 1-diphosphate (R02142, EC 2.4.2.8). Catalysed by hypoxanthine phosphoribosyltransferase: BFF78_19140.
  Xanthosine 5'-phosphate <=> Xanthosine. Xanthosine 5'-phosphate + H2O <=> Xanthosine + Orthophosphate (R02719, EC 3.1.3.5). Catalysed by 5'-nucleotidase: BFF78_33430; 5'-nucleotidase: BFF78_26225; 5'/3'-nucleotidase: BFF78_39960.
  Xanthosine <=> Xanthine. Xanthosine + Orthophosphate <=> Xanthine + alpha-D-Ribose 1-phosphate (R02297, EC 2.4.2.1). Catalysed by purine-nucleoside phosphorylase: BFF78_16440.
  dGTP <=> dGMP. dGTP + H2O <=> dGMP + Diphosphate (R01855, EC 3.6.1.-). Catalysed by XTP/dITP diphosphohydrolase: BFF78_26045.
  dGTP <=> Deoxyguanosine. dGTP + H2O <=> Deoxyguanosine + Triphosphate (R01856, EC 3.1.5.1). Catalysed by dGTPase: BFF78_28685.
  Deoxyguanosine <=> dGMP. dGMP + H2O <=> Deoxyguanosine + Orthophosphate (R01968, EC 3.1.3.5). Catalysed by 5'-nucleotidase: BFF78_33430; 5'-nucleotidase: BFF78_26225; 5'/3'-nucleotidase: BFF78_39960.
  Deoxyguanosine <=> Guanine. Deoxyguanosine + Orthophosphate <=> Guanine + 2-Deoxy-D-ribose 1-phosphate (R01969, EC 2.4.2.1). Catalysed by purine-nucleoside phosphorylase: BFF78_16440.
  Tetrahydrofolate <=> 10-Formyltetrahydrofolate. 10-Formyltetrahydrofolate + H2O <=> Formate + Tetrahydrofolate (R00944, EC 3.5.1.10). Catalysed by formyltetrahydrofolate deformylase: BFF78_23810, BFF78_40675.
  Folinic acid <=> 5,10-Methenyltetrahydrofolate. ATP + Folinic acid + H+ <=> ADP + Orthophosphate + 5,10-Methenyltetrahydrofolate (R02301, EC 6.3.3.2). Catalysed by 5-formyltetrahydrofolate cyclo-ligase: BFF78_24425.
  Tetrahydrofolate <=> 10-Formyltetrahydrofolate. L-Methionyl-tRNA + 10-Formyltetrahydrofolate <=> Tetrahydrofolate + N-Formylmethionyl-tRNA (R03940, EC 2.1.2.9). Catalysed by methionyl-tRNA formyltransferase: BFF78_34230.
  Tetrahydrofolate <=> 5,10-Methenyltetrahydrofolate. 5'-Phosphoribosylglycinamide + 5,10-Methenyltetrahydrofolate + H2O <=> 5'-Phosphoribosyl-N-formylglycinamide + Tetrahydrofolate (R04326, EC 2.1.2.2). Catalysed by phosphoribosylglycinamide formyltransferase 1: BFF78_16925.
  Thiosulfate <=> Sulfite. Thiosulfate + Cyanide ion <=> Sulfite + Thiocyanate (R01931, EC 2.8.1.1). Catalysed by thiosulfate/3-mercaptopyruvate sulfurtransferase: BFF78_11905, BFF78_22840.
  Adenylyl sulfate <=> P1,P4-Bis(5'-adenosyl)tetraphosphate. Adenylyl sulfate + ATP <=> Sulfate + P1,P4-Bis(5'-adenosyl)tetraphosphate (R01618, EC 2.7.7.53). Catalysed by ATP adenylyltransferase: BFF78_33930.
  AMP <=> Adenosine. ATP + Adenosine <=> ADP + AMP (R00185, EC 2.7.1.20). Catalysed by adenosine kinase: BFF78_30395.
  Adenosine <=> Adenine. Adenosine + Orthophosphate <=> Adenine + alpha-D-Ribose 1-phosphate (R01561, EC 2.4.2.1). Catalysed by purine-nucleoside phosphorylase: BFF78_16440; purine-nucleoside/S-methyl-5'-thioadenosine phosphorylase / adenosine deaminase: BFF78_30770.
  AMP <=> Adenine. AMP + Diphosphate <=> Adenine + 5-Phospho-alpha-D-ribose 1-diphosphate (R00190, EC 2.4.2.7). Catalysed by adenine phosphoribosyltransferase: BFF78_34010.
  P1,P4-Bis(5'-adenosyl)tetraphosphate <=> ADP. ADP + ATP <=> Orthophosphate + P1,P4-Bis(5'-adenosyl)tetraphosphate (R00126, EC 2.7.7.53). Catalysed by ATP adenylyltransferase: BFF78_33930.
  ATP <=> 3',5'-Cyclic AMP. ATP <=> 3',5'-Cyclic AMP + Diphosphate (R00089, EC 4.6.1.1). Catalysed by adenylate cyclase: BFF78_16390.
  3',5'-Cyclic AMP <=> AMP. 3',5'-Cyclic AMP + H2O <=> AMP (R00191, EC 3.1.4.53). Catalysed by 3',5'-cyclic-AMP phosphodiesterase: BFF78_38890, BFF78_41470.
  dATP <=> dADP. dATP + Pyruvate <=> dADP + Phosphoenolpyruvate (R01138, EC 2.7.1.40). Catalysed by pyruvate kinase: BFF78_14035, BFF78_31125.
  dADP <=> dAMP. ATP + dAMP <=> ADP + dADP (R01547, EC 2.7.4.3). Catalysed by adenylate kinase: BFF78_17395.
  dAMP <=> Deoxyadenosine. dAMP + H2O <=> Deoxyadenosine + Orthophosphate (R02088, EC 3.1.3.5). Catalysed by 5'-nucleotidase: BFF78_33430; 5'-nucleotidase: BFF78_26225; 5'/3'-nucleotidase: BFF78_39960.
  Deoxyadenosine <=> Deoxyinosine. Deoxyadenosine + H2O <=> Deoxyinosine + Ammonia (R02556, EC 3.5.4.4). Catalysed by adenosine deaminase: BFF78_16515, BFF78_17610, BFF78_38980.
  Deoxyadenosine <=> Adenine. Deoxyadenosine + Orthophosphate <=> Adenine + 2-Deoxy-D-ribose 1-phosphate (R02557, EC 2.4.2.1). Catalysed by purine-nucleoside phosphorylase: BFF78_16440.
  L-Methionine <=> Methanethiol. L-Methionine + H2O <=> Methanethiol + Ammonia + 2-Oxobutanoate (R00654, EC 4.4.1.11). Catalysed by methionine-gamma-lyase: BFF78_35305.
  Cob(I)yrinate a,c diamide <=> Adenosyl cobyrinate a,c diamide. Cob(I)yrinate a,c diamide + ATP <=> Adenosyl cobyrinate a,c diamide + Triphosphate (R05220, EC 2.5.1.17). Catalysed by cob(I)alamin adenosyltransferase: BFF78_14215; cob(I)alamin adenosyltransferase: BFF78_32070.
  1-(5'-Phosphoribosyl)-5-amino-4-imidazolecarboxamide <=> 5-Amino-4-imidazolecarboxyamide. 1-(5'-Phosphoribosyl)-5-amino-4-imidazolecarboxamide + Diphosphate <=> 5-Amino-4-imidazolecarboxyamide + 5-Phospho-alpha-D-ribose 1-diphosphate (R04378, EC 2.4.2.7). Catalysed by adenine phosphoribosyltransferase: BFF78_34010.
  Hypoxanthine <=> Adenine. Adenine + H2O <=> Hypoxanthine + Ammonia (R01244, EC 3.5.4.2). Catalysed by adenine deaminase: BFF78_28240.
  Hypoxanthine <=> Deoxyinosine. Deoxyinosine + Orthophosphate <=> Hypoxanthine + 2-Deoxy-D-ribose 1-phosphate (R02748, EC 2.4.2.1). Catalysed by purine-nucleoside phosphorylase: BFF78_16440.
  IMP <=> Hypoxanthine. IMP + Diphosphate <=> Hypoxanthine + 5-Phospho-alpha-D-ribose 1-diphosphate (R01132, EC 2.4.2.8). Catalysed by hypoxanthine phosphoribosyltransferase: BFF78_19140.
  IMP <=> GMP. IMP + Ammonia + NADP+ <=> GMP + NADPH + H+ (R01134, EC 1.7.1.7). Catalysed by GMP reductase: BFF78_34265.
  Dimethylallyl diphosphate <=> tRNA containing 6-isopentenyladenosine. Dimethylallyl diphosphate + tRNA adenine <=> Diphosphate + tRNA containing 6-isopentenyladenosine (R01122, EC 2.5.1.75). Catalysed by tRNA dimethylallyltransferase: BFF78_12175.
  3-Methyl-2-oxobutanoic acid <=> L-Valine. L-Valine + Pyruvate <=> 3-Methyl-2-oxobutanoic acid + L-Alanine (R01215, EC 2.6.1.66). Catalysed by valine--pyruvate aminotransferase: BFF78_11125; alanine-synthesizing transaminase: BFF78_10065, BFF78_16120.
  3-Methyl-2-oxobutanoic acid <=> L-Valine. L-Valine + H2O + NAD+ <=> 3-Methyl-2-oxobutanoic acid + Ammonia + NADH + H+ (R01434, EC 1.4.1.23). Catalysed by valine dehydrogenase (NAD+): BFF78_22345.
  3-Methyl-2-oxobutanoic acid <=> [Dihydrolipoyllysine-residue (2-methylpropanoyl)transferase] S-(2-methylpropanoyl)dihydrolipoyllysine. 3-Methyl-2-oxobutanoic acid + Enzyme N6-(lipoyl)lysine <=> [Dihydrolipoyllysine-residue (2-methylpropanoyl)transferase] S-(2-methylpropanoyl)dihydrolipoyllysine + CO2 (R01701, EC 1.2.4.4). Catalysed by 2-oxoisovalerate dehydrogenase E1 component subunit alpha: BFF78_20900, BFF78_20955; 2-oxoisovalerate dehydrogenase E1 component subunit beta: BFF78_20895, BFF78_20950.
  2-Oxobutanoate <=> 2-(alpha-Hydroxypropyl)thiamine diphosphate. 2-Oxobutanoate + Thiamin diphosphate <=> 2-(alpha-Hydroxypropyl)thiamine diphosphate + CO2 (R10996, EC 1.2.4.4). Catalysed by 2-oxoisovalerate dehydrogenase E1 component subunit alpha: BFF78_20900, BFF78_20955; 2-oxoisovalerate dehydrogenase E1 component subunit beta: BFF78_20895, BFF78_20950.
  2-(alpha-Hydroxypropyl)thiamine diphosphate <=> Enzyme N6-(S-propyldihydrolipoyl)lysine. 2-(alpha-Hydroxypropyl)thiamine diphosphate + Enzyme N6-(lipoyl)lysine <=> Enzyme N6-(S-propyldihydrolipoyl)lysine + Thiamin diphosphate (R10997, EC 1.2.4.4). Catalysed by 2-oxoisovalerate dehydrogenase E1 component subunit alpha: BFF78_20900, BFF78_20955; 2-oxoisovalerate dehydrogenase E1 component subunit beta: BFF78_20895, BFF78_20950.
  (S)-3-Methyl-2-oxopentanoic acid <=> [Dihydrolipoyllysine-residue (2-methylpropanoyl)transferase] S-(2-methylbutanoyl)dihydrolipoyllysine. (S)-3-Methyl-2-oxopentanoic acid + Enzyme N6-(lipoyl)lysine <=> [Dihydrolipoyllysine-residue (2-methylpropanoyl)transferase] S-(2-methylbutanoyl)dihydrolipoyllysine + CO2 (R04225, EC 1.2.4.4). Catalysed by 2-oxoisovalerate dehydrogenase E1 component subunit alpha: BFF78_20900, BFF78_20955; 2-oxoisovalerate dehydrogenase E1 component subunit beta: BFF78_20895, BFF78_20950.
  (S)-2-Methylbutanoyl-CoA <=> [Dihydrolipoyllysine-residue (2-methylpropanoyl)transferase] S-(2-methylbutanoyl)dihydrolipoyllysine. (S)-2-Methylbutanoyl-CoA + Enzyme N6-(dihydrolipoyl)lysine <=> CoA + [Dihydrolipoyllysine-residue (2-methylpropanoyl)transferase] S-(2-methylbutanoyl)dihydrolipoyllysine (R03174, EC 2.3.1.168). Catalysed by 2-oxoisovalerate dehydrogenase E2 component (dihydrolipoyl transacylase): BFF78_20890, BFF78_20945.
  alpha-D-Glucose <=> D-Fructose (R00878, EC 5.3.1.5). Catalysed by xylose isomerase: BFF78_36465.
  D-Fructose <=> D-Fructose 6-phosphate. ATP + D-Fructose <=> ADP + D-Fructose 6-phosphate (R00760, EC 2.7.1.4). Catalysed by fructokinase: BFF78_31485.
  D-Fructose 1-phosphate <=> Glycerone phosphate. D-Fructose 1-phosphate <=> Glycerone phosphate + D-Glyceraldehyde (R02568, EC 4.1.2.13). Catalysed by fructose-bisphosphate aldolase, class II: BFF78_20065, BFF78_37040.
  D-Fructose 1-phosphate <=> D-Fructose 1,6-bisphosphate. ATP + D-Fructose 1-phosphate <=> ADP + D-Fructose 1,6-bisphosphate (R13203, EC 2.7.1.56). Catalysed by 1-phosphofructokinase: BFF78_24360.
  D-Mannose <=> D-Mannose 6-phosphate. Protein N(pi)-phospho-L-histidine + D-Mannose <=> Protein histidine + D-Mannose 6-phosphate (R02630, EC 2.7.1.191). Catalysed by mannose PTS system EIIBCA component: BFF78_25355.
  D-Fructose <=> D-Fructose 1-phosphate. Protein N(pi)-phospho-L-histidine + D-Fructose <=> Protein histidine + D-Fructose 1-phosphate (R03232, EC 2.7.1.202). Catalysed by fructose PTS system EIIBC or EIIC component: BFF78_24365.
  alpha-D-Glucose <=> beta-D-Glucose (R01602, EC 5.1.3.3). Catalysed by aldose 1-epimerase: BFF78_20075, BFF78_28990, BFF78_29085.
  beta-D-Glucose <=> beta-D-Glucose 6-phosphate. ATP + beta-D-Glucose <=> ADP + beta-D-Glucose 6-phosphate (R01600, EC 2.7.1.2). Catalysed by glucokinase: BFF78_09900, BFF78_23360, BFF78_30535, BFF78_36925.
  beta-D-Glucose <=> beta-D-Glucose 6-phosphate. Polyphosphate + beta-D-Glucose <=> Polyphosphate + beta-D-Glucose 6-phosphate (R02187, EC 2.7.1.63). Catalysed by polyphosphate glucokinase: BFF78_15820.
  alpha-D-Glucose 6-phosphate <=> alpha-D-Glucose. Protein N(pi)-phospho-L-histidine + D-Glucose <=> Protein histidine + alpha-D-Glucose 6-phosphate (R02738, EC 2.7.1.199). Catalysed by sugar PTS system EIIA component: BFF78_34685.
  CTP <=> CMP. CTP + H2O <=> CMP + Diphosphate (R00515, EC 3.6.1.-). Catalysed by nucleoside triphosphate pyrophosphatase: BFF78_16410.
  CMP <=> Cytidine. CMP + H2O <=> Cytidine + Orthophosphate (R00511, EC 3.1.3.5). Catalysed by 5'-nucleotidase: BFF78_33430; 5'-nucleotidase: BFF78_26225; 5'/3'-nucleotidase: BFF78_39960.
  Cytidine <=> Uridine. Cytidine + H2O <=> Uridine + Ammonia (R01878, EC 3.5.4.5). Catalysed by cytidine deaminase: BFF78_16550.
  Uracil <=> Cytosine. Cytosine + H2O <=> Uracil + Ammonia (R00974, EC 3.5.4.1). Catalysed by cytosine/creatinine deaminase: BFF78_17670; cytosine/creatinine deaminase: BFF78_18420.
  Uracil <=> Pseudouridine 5'-phosphate. Uracil + D-Ribose 5-phosphate <=> Pseudouridine 5'-phosphate + H2O (R01055, EC 4.2.1.70). Catalysed by pseudouridylate synthase: BFF78_31395.
  CDP <=> CMP. ATP + CMP <=> ADP + CDP (R00512, EC 2.7.4.25). Catalysed by CMP/dCMP kinase: BFF78_32625.
  dCTP <=> dUTP. dCTP + H2O <=> dUTP + Ammonia (R02325, EC 3.5.4.13). Catalysed by dCTP deaminase: BFF78_20330.
  dUDP <=> dUMP. ATP + dUMP <=> ADP + dUDP (R02098, EC 2.7.4.9). Catalysed by dTMP kinase: BFF78_19425.
  D-Proline <=> 1-Pyrroline-2-carboxylate. D-Proline + Oxygen <=> 1-Pyrroline-2-carboxylate + Hydrogen peroxide (R02894, EC 1.4.3.3). Catalysed by D-amino-acid oxidase: BFF78_06535, BFF78_37385.
  Cadaverine <=> 5-Aminopentanal. Cadaverine + H2O + Oxygen <=> 5-Aminopentanal + Ammonia + Hydrogen peroxide (R06740, EC 1.4.3.21). Catalysed by primary-amine oxidase: BFF78_10630.
  L-Serine <=> Dehydroalanine. L-Serine <=> Dehydroalanine + H2O (R00590, EC 4.3.1.17). Catalysed by L-serine dehydratase: BFF78_13750, BFF78_40685.
  L-Serine <=> L-Cysteine. L-Serine + Hydrogen sulfide <=> L-Cysteine + H2O (R00891, EC 4.2.1.22). Catalysed by cystathionine beta-synthase: BFF78_24940.
  L-Serine <=> 5,10-Methylenetetrahydromethanopterin. L-Serine + 5,6,7,8-Tetrahydromethanopterin <=> 5,10-Methylenetetrahydromethanopterin + Glycine + H2O (R09099, EC 2.1.2.1). Catalysed by glycine hydroxymethyltransferase: BFF78_13745, BFF78_14295, BFF78_16770, BFF78_40640.
  D-Glycerate <=> 2-Hydroxy-3-oxopropanoate. D-Glycerate + NAD+ <=> 2-Hydroxy-3-oxopropanoate + NADH + H+ (R01745, EC 1.1.1.60). Catalysed by 2-hydroxy-3-oxopropionate reductase: BFF78_10205.
  D-Glycerate <=> 2-Hydroxy-3-oxopropanoate. D-Glycerate + NADP+ <=> 2-Hydroxy-3-oxopropanoate + NADPH + H+ (R01747, EC 1.1.1.60). Catalysed by 2-hydroxy-3-oxopropionate reductase: BFF78_10205.
  Chitin <=> N-Acetyl-D-glucosamine. Chitin + H2O <=> N-Acetyl-D-glucosamine + Chitin (R01206, EC 3.2.1.14). Catalysed by chitinase: BFF78_14235, BFF78_34470.
  Chitosan <=> D-Glucosaminide. Chitosan + H2O <=> D-Glucosaminide + Chitosan (R02833, EC 3.2.1.132). Catalysed by chitosanase: BFF78_39905.
  Chitin <=> Chitobiose. Chitin + H2O <=> Chitobiose + Chitin (R02334, EC 3.2.1.14). Catalysed by chitinase: BFF78_14235, BFF78_34470.
  Chitobiose <=> N-Acetyl-D-glucosamine. Chitobiose + H2O <=> 2 N-Acetyl-D-glucosamine (R00022, EC 3.2.1.52). Catalysed by beta-N-acetylhexosaminidase: BFF78_11470, BFF78_26720; hexosaminidase: BFF78_16690, BFF78_25745, BFF78_26550.
  Uroporphyrinogen I <=> Coproporphyrinogen I. Uroporphyrinogen I <=> Coproporphyrinogen I + 4 CO2 (R04972, EC 4.1.1.37). Catalysed by uroporphyrinogen decarboxylase: BFF78_10980.
  Protoporphyrin <=> Magnesium protoporphyrin. ATP + Protoporphyrin + Magnesium cation + H2O <=> ADP + Orthophosphate + Magnesium protoporphyrin + 2 H+ (R03877, EC 6.6.1.1). Catalysed by magnesium chelatase subunit D: BFF78_32075.
  Heme <=> Heme O. Heme + H2O + trans,trans-Farnesyl diphosphate <=> Heme O + Diphosphate (R07411, EC 2.5.1.141). Catalysed by heme o synthase: BFF78_31645.
  Heme O <=> Heme A. Heme O + H2O + 2 Acceptor <=> Heme A + 2 Reduced acceptor (R07412, EC 1.17.99.9). Catalysed by heme a synthase: BFF78_31660.
  Heme <=> Biliverdin. Heme + 6 Reduced ferredoxin + 3 Oxygen + 6 H+ <=> Biliverdin + Fe2+ + CO + 6 Oxidized ferredoxin + 3 H2O (R11579, EC 1.14.15.20). Catalysed by heme oxygenase (biliverdin-producing, ferredoxin): BFF78_29850.
  Hydroxyproline <=> L-1-Pyrroline-3-hydroxy-5-carboxylate. Hydroxyproline + NAD+ <=> L-1-Pyrroline-3-hydroxy-5-carboxylate + NADH + H+ (R03291, EC 1.5.1.2). Catalysed by pyrroline-5-carboxylate reductase: BFF78_01420, BFF78_18845.
  Hydroxyproline <=> L-1-Pyrroline-3-hydroxy-5-carboxylate. Hydroxyproline + NADP+ <=> L-1-Pyrroline-3-hydroxy-5-carboxylate + NADPH + H+ (R03293, EC 1.5.1.2). Catalysed by pyrroline-5-carboxylate reductase: BFF78_01420, BFF78_18845.
  L-Proline <=> D-Proline (R01255, EC 5.1.1.4). Catalysed by proline racemase: BFF78_05920.
  alpha-D-Ribose 1-phosphate <=> D-Ribose 5-phosphate (R01057, EC 5.4.2.2). Catalysed by phosphoglucomutase: BFF78_39915.
  UMP <=> UTP. UTP + H2O <=> UMP + Diphosphate (R00662, EC 3.6.1.-). Catalysed by nucleoside triphosphate pyrophosphatase: BFF78_16410.
  UMP <=> Uridine. UMP + H2O <=> Uridine + Orthophosphate (R00963, EC 3.1.3.5). Catalysed by 5'-nucleotidase: BFF78_33430; 5'-nucleotidase: BFF78_26225; 5'/3'-nucleotidase: BFF78_39960.
  UMP <=> Uracil. UMP + Diphosphate <=> Uracil + 5-Phospho-alpha-D-ribose 1-diphosphate (R00966, EC 2.4.2.9). Catalysed by uracil phosphoribosyltransferase: BFF78_21995; pyrimidine operon attenuation protein / uracil phosphoribosyltransferase: BFF78_34155.
  Thiamin diphosphate <=> Thiamin monophosphate. Thiamin diphosphate + H2O <=> Thiamin monophosphate + Orthophosphate (R00615, EC 3.6.1.15, 3.6.1.-). Catalysed by nucleoside-triphosphatase: BFF78_37590; ribosome biogenesis GTPase / thiamine phosphate phosphatase: BFF78_10395, BFF78_14890.
  Thiamin diphosphate <=> Thiamin triphosphate. Thiamin diphosphate + ADP <=> Thiamin triphosphate + AMP (R11319, EC 2.7.4.3). Catalysed by adenylate kinase: BFF78_17395.
  1-Phosphatidyl-D-myo-inositol <=> Inositol 1-phosphate. 1-Phosphatidyl-D-myo-inositol + H2O <=> Inositol 1-phosphate + 1,2-Diacyl-sn-glycerol (R03332, EC 3.1.4.3). Catalysed by phospholipase C: BFF78_02910, BFF78_06775, BFF78_37890, BFF78_38765.
  Inositol 1-phosphate <=> myo-Inositol. Inositol 1-phosphate + H2O <=> myo-Inositol + Orthophosphate (R01185, EC 3.1.3.25). Catalysed by myo-inositol-1(or 4)-monophosphatase: BFF78_03035, BFF78_11875, BFF78_12835.
  myo-Inositol <=> 2,4,6/3,5-Pentahydroxycyclohexanone. myo-Inositol + NAD+ <=> 2,4,6/3,5-Pentahydroxycyclohexanone + NADH + H+ (R01183, EC 1.1.1.18). Catalysed by myo-inositol 2-dehydrogenase / D-chiro-inositol 1-dehydrogenase: BFF78_06020, BFF78_09925, BFF78_27100, BFF78_38770.
  2,4,6/3,5-Pentahydroxycyclohexanone <=> 3D-3,5/4-Trihydroxycyclohexane-1,2-dione. 2,4,6/3,5-Pentahydroxycyclohexanone <=> 3D-3,5/4-Trihydroxycyclohexane-1,2-dione + H2O (R02782, EC 4.2.1.44). Catalysed by inosose dehydratase: BFF78_06030, BFF78_26840.
  3D-3,5/4-Trihydroxycyclohexane-1,2-dione <=> 5-Deoxy-D-glucuronate. 3D-3,5/4-Trihydroxycyclohexane-1,2-dione + H2O <=> 5-Deoxy-D-glucuronate (R08603, EC 3.7.1.22). Catalysed by 3D-(3,5/4)-trihydroxycyclohexane-1,2-dione acylhydrolase (decyclizing): BFF78_26860.
  5-Deoxy-D-glucuronate <=> 2-Deoxy-5-keto-D-gluconic acid (R08503, EC 5.3.1.30). Catalysed by 5-deoxy-glucuronate isomerase: BFF78_26855.
  1-Phosphatidyl-D-myo-inositol <=> Phosphatidyl-myo-inositol monomannoside. GDP-D-mannose + 1-Phosphatidyl-D-myo-inositol <=> GDP + Phosphatidyl-myo-inositol monomannoside (R12038, EC 2.4.1.345). Catalysed by phosphatidyl-myo-inositol alpha-mannosyltransferase: BFF78_33955.
  Triacylated phosphatidyl-myo-inositol monomannoside <=> Triacylated phosphatidyl-myo-inositol dimannoside. GDP-D-mannose + Triacylated phosphatidyl-myo-inositol monomannoside <=> GDP + Triacylated phosphatidyl-myo-inositol dimannoside (R12041, EC 2.4.1.346). Catalysed by phosphatidyl-myo-inositol dimannoside synthase: BFF78_30500.
  Triacylated phosphatidyl-myo-inositol dimannoside <=> Triacylated phosphatidyl-myo-inositol trimannoside. GDP-D-mannose + Triacylated phosphatidyl-myo-inositol dimannoside <=> GDP + Triacylated phosphatidyl-myo-inositol trimannoside (R11994, EC 2.4.1.-). Catalysed by alpha-1,6-mannosyltransferase: BFF78_34565.
  Phosphatidyl-myo-inositol monomannoside <=> Phosphatidyl-myo-inositol dimannoside. GDP-D-mannose + Phosphatidyl-myo-inositol monomannoside <=> GDP + Phosphatidyl-myo-inositol dimannoside (R12040, EC 2.4.1.346). Catalysed by phosphatidyl-myo-inositol dimannoside synthase: BFF78_30500.
  Menaquinone <=> Menaquinol. Menaquinone + H+ + NADH <=> Menaquinol + NAD+ (R02964, EC 1.6.5.2). Catalysed by NAD(P)H dehydrogenase (quinone): BFF78_13140; NAD(P)H dehydrogenase (quinone): BFF78_17900.
  4-Hydroxybenzoate <=> 4-Hydroxybenzaldehyde. 4-Hydroxybenzaldehyde + NAD+ + H2O <=> 4-Hydroxybenzoate + NADH + H+ (R01293, EC 1.2.1.28). Catalysed by benzaldehyde dehydrogenase (NAD): BFF78_04635.
  4-Hydroxybenzoate <=> 3,4-Dihydroxybenzoate. 4-Hydroxybenzoate + Oxygen + NADPH + H+ <=> 3,4-Dihydroxybenzoate + NADP+ + H2O (R01298, EC 1.14.13.2). Catalysed by p-hydroxybenzoate 3-monooxygenase: BFF78_24905, BFF78_35215.
  2-Polyprenyl-6-methoxy-1,4-benzoquinone <=> 2-Polyprenyl-3-methyl-6-methoxy-1,4-benzoquinone. 2-Polyprenyl-6-methoxy-1,4-benzoquinone + S-Adenosyl-L-methionine <=> 2-Polyprenyl-3-methyl-6-methoxy-1,4-benzoquinone + S-Adenosyl-L-homocysteine (R08774). Catalysed by demethylmenaquinone methyltransferase / 2-methoxy-6-polyprenyl-1,4-benzoquinol methylase: BFF78_18105.
  Links Ubiquinol and Ubiquinone. 2 Ubiquinol + Oxygen + 4 H+ <=> 2 Ubiquinone + 2 H2O + 4 H+ (R11325, EC 7.1.1.7). Catalysed by cytochrome bd ubiquinol oxidase subunit I: BFF78_21510; cytochrome bd ubiquinol oxidase subunit II: BFF78_21515.
  meso-2,6-Diaminoheptanedioate <=> UDP-N-acetylmuramoyl-L-alanyl-gamma-D-glutamyl-meso-2,6-diaminopimelate. ATP + UDP-N-acetylmuramoyl-L-alanyl-D-glutamate + meso-2,6-Diaminoheptanedioate <=> ADP + Orthophosphate + UDP-N-acetylmuramoyl-L-alanyl-gamma-D-glutamyl-meso-2,6-diaminopimelate (R02788, EC 6.3.2.13). Catalysed by UDP-N-acetylmuramoyl-L-alanyl-D-glutamate--2,6-diaminopimelate ligase: BFF78_30730.
  UDP-N-acetylmuramoyl-L-alanyl-gamma-D-glutamyl-meso-2,6-diaminopimelate <=> UDP-N-acetylmuramoyl-L-alanyl-D-glutamyl-6-carboxy-L-lysyl-D-alanyl-D-alanine. ATP + UDP-N-acetylmuramoyl-L-alanyl-gamma-D-glutamyl-meso-2,6-diaminopimelate + D-Alanyl-D-alanine <=> ADP + Orthophosphate + UDP-N-acetylmuramoyl-L-alanyl-D-glutamyl-6-carboxy-L-lysyl-D-alanyl-D-alanine (R04617, EC 6.3.2.10). Catalysed by UDP-N-acetylmuramoyl-tripeptide--D-alanyl-D-alanine ligase: BFF78_30735.
  UDP-N-acetylmuramoyl-L-alanyl-D-glutamyl-6-carboxy-L-lysyl-D-alanyl-D-alanine <=> Undecaprenyl-diphospho-N-acetylmuramoyl-L-alanyl-D-glutamyl-meso-2,6-diaminopimeloyl-D-alanyl-D-alanine. UDP-N-acetylmuramoyl-L-alanyl-D-glutamyl-6-carboxy-L-lysyl-D-alanyl-D-alanine + di-trans,poly-cis-Undecaprenyl phosphate <=> UMP + Undecaprenyl-diphospho-N-acetylmuramoyl-L-alanyl-D-glutamyl-meso-2,6-diaminopimeloyl-D-alanyl-D-alanine (R05630, EC 2.7.8.13). Catalysed by phospho-N-acetylmuramoyl-pentapeptide-transferase: BFF78_30740.
  Undecaprenyl-diphospho-N-acetylmuramoyl-L-alanyl-D-glutamyl-meso-2,6-diaminopimeloyl-D-alanyl-D-alanine <=> Undecaprenyl-diphospho-N-acetylmuramoyl-(N-acetylglucosamine)-L-alanyl-D-glutamyl-meso-2,6-diaminopimeloyl-D-alanyl-D-alanine. Undecaprenyl-diphospho-N-acetylmuramoyl-L-alanyl-D-glutamyl-meso-2,6-diaminopimeloyl-D-alanyl-D-alanine + UDP-N-acetyl-alpha-D-glucosamine <=> Undecaprenyl-diphospho-N-acetylmuramoyl-(N-acetylglucosamine)-L-alanyl-D-glutamyl-meso-2,6-diaminopimeloyl-D-alanyl-D-alanine + UDP (R05032, EC 2.4.1.227). Catalysed by UDP-N-acetylglucosamine--N-acetylmuramyl-(pentapeptide) pyrophosphoryl-undecaprenol N-acetylglucosamine transferase: BFF78_30755.
  Sucrose <=> D-Glucose + D-Fructose. Sucrose + H2O <=> D-Fructose + D-Glucose (R00801, EC 3.2.1.20). Catalysed by alpha-glucosidase: BFF78_06785, BFF78_14675, BFF78_30050, BFF78_31600, BFF78_34655.
  alpha,alpha-Trehalose <=> D-Glucose. alpha,alpha-Trehalose + H2O <=> 2 D-Glucose (R00010, EC 3.2.1.28). Catalysed by alpha,alpha-trehalase: BFF78_00215.
  alpha,alpha-Trehalose <=> D-Glucose. alpha,alpha-Trehalose + Orthophosphate <=> D-Glucose + beta-D-Glucose 1-phosphate (R02727, EC 2.4.1.64). Catalysed by alpha,alpha-trehalose phosphorylase: BFF78_00510, BFF78_03375.
  UDP-glucose <=> alpha,alpha'-Trehalose 6-phosphate. UDP-glucose + alpha-D-Glucose 6-phosphate <=> UDP + alpha,alpha'-Trehalose 6-phosphate (R02737, EC 2.4.1.15). Catalysed by trehalose 6-phosphate synthase: BFF78_23380.
  alpha,alpha'-Trehalose 6-phosphate <=> alpha,alpha-Trehalose. alpha,alpha'-Trehalose 6-phosphate + H2O <=> alpha,alpha-Trehalose + Orthophosphate (R02778, EC 3.1.3.12). Catalysed by trehalose 6-phosphate phosphatase: BFF78_23375.
  Cellobiose <=> D-Glucose. Cellobiose + H2O <=> 2 D-Glucose (R00306, EC 3.2.1.21). Catalysed by beta-glucosidase: BFF78_13415, BFF78_29075; beta-glucosidase: BFF78_07070, BFF78_26455, BFF78_28350.
  Cellulose <=> Cellodextrin. Cellulose + H2O <=> Cellulose + Cellodextrin (R11307, EC 3.2.1.4). Catalysed by endoglucanase: BFF78_02860, BFF78_26240, BFF78_34355.
  Cellodextrin <=> Cellobiose. Cellodextrin + (n-2) H2O <=> (n-2) D-Glucose + Cellobiose (R02887, EC 3.2.1.21). Catalysed by beta-glucosidase: BFF78_13415, BFF78_29075; beta-glucosidase: BFF78_07070, BFF78_26455, BFF78_28350.
  Cellodextrin <=> Cellobiose (R11308, EC 3.2.1.4). Catalysed by endoglucanase: BFF78_02860, BFF78_26240, BFF78_34355.
  beta-D-Glucoside <=> D-Glucose. beta-D-Glucoside + H2O <=> D-Glucose + ROH (R03527, EC 3.2.1.21). Catalysed by beta-glucosidase: BFF78_13415, BFF78_29075; beta-glucosidase: BFF78_07070, BFF78_26455, BFF78_28350.
  D-Glucuronolactone <=> D-Glucarate. D-Glucuronolactone + NAD+ + 2 H2O <=> D-Glucarate + NADH + H+ (R02957, EC 1.2.1.3). Catalysed by aldehyde dehydrogenase (NAD+): BFF78_05185, BFF78_16460, BFF78_19215, BFF78_29450, BFF78_32920, BFF78_38920.
  D-Glucarate <=> 5-Dehydro-4-deoxy-D-glucarate. D-Glucarate <=> 5-Dehydro-4-deoxy-D-glucarate + H2O (R02752, EC 4.2.1.40). Catalysed by glucarate dehydratase: BFF78_28255.
  5-Dehydro-4-deoxy-D-glucarate <=> 2,5-Dioxopentanoate. 5-Dehydro-4-deoxy-D-glucarate <=> 2,5-Dioxopentanoate + H2O + CO2 (R02279, EC 4.2.1.41). Catalysed by 5-dehydro-4-deoxyglucarate dehydratase: BFF78_28250, BFF78_31840.
  2,5-Dioxopentanoate <=> 2-Oxoglutarate. 2,5-Dioxopentanoate + NAD+ + H2O <=> 2-Oxoglutarate + NADH + H+ (R11768, EC 1.2.1.-). Catalysed by alpha-ketoglutaric semialdehyde dehydrogenase: BFF78_05540.
  D-Glucarate <=> 2-Dehydro-3-deoxy-D-glucarate. D-Glucarate <=> 2-Dehydro-3-deoxy-D-glucarate + H2O (R08056, EC 4.2.1.40). Catalysed by glucarate dehydratase: BFF78_28255.
  O-Succinyl-L-homoserine <=> 2-Oxobutanoate. O-Succinyl-L-homoserine + H2O <=> 2-Oxobutanoate + Succinate + Ammonia (R00999, EC 2.5.1.48). Catalysed by cystathionine gamma-synthase: BFF78_16280.
  O-Succinyl-L-homoserine <=> L-Homocysteine. O-Succinyl-L-homoserine + Hydrogen sulfide <=> L-Homocysteine + Succinate (R01288, EC 2.5.1.48). Catalysed by cystathionine gamma-synthase: BFF78_16280.
  Indole-3-acetaldehyde <=> Indole-3-acetate. Indole-3-acetaldehyde + NAD+ + H2O <=> Indole-3-acetate + NADH + H+ (R02678, EC 1.2.1.3). Catalysed by aldehyde dehydrogenase (NAD+): BFF78_05185, BFF78_16460, BFF78_19215, BFF78_29450, BFF78_32920, BFF78_38920.
  (Indol-3-yl)acetamide <=> Indole-3-acetate. (Indol-3-yl)acetamide + H2O <=> Indole-3-acetate + Ammonia (R03096, EC 3.5.1.4). Catalysed by amidase: BFF78_04685, BFF78_05035.
